Fatty Acid Degradation in an organism or community that the file does not name
Subsystem of allOutput (diCenzo-GC/S_meliloti_pSymA_swapping), a genome-scale metabolic model of an organism or community that the file does not name. It holds 5 reactions and 14 genes.
The model file names no subsystems; reactions are grouped by the subsystem or pathway that their identifiers have in BiGG, VMH, KEGG or MetaCyc, so a group may be only a fragment of its pathway.

reaction | equation | compartment | EC | gene rule | PMID
rxn00178_c0: Acetyl-CoA:acetyl-CoA C-acetyltransferase | 2 Acetyl-CoA <-> CoA + Acetoacetyl-CoA | cytosol | 2.3.1.9 | (Annotated_BL225C.CDS.8577 or Annotated_BL225C.CDS.7301 or Annotated_BL225C.CDS.7643) or (Annotated_BL225C.CDS.13441 or Annotated_BL225C.CDS.7301 or Annotated_BL225C.CDS.7643 or Annotated_BL225C.CDS.11809 or Annotated_BL225C.CDS.10169) | -
rxn01451_c0: (S)-3-Hydroxybutanoyl-CoA:NAD+ oxidoreductase | NAD + (S)-3-Hydroxybutyryl-CoA <-> NADH + H+ + Acetoacetyl-CoA | cytosol | 1.1.1.211, 1.1.1.35 | (Annotated_BL225C.CDS.9206 or Annotated_BL225C.CDS.7300) and Annotated_BL225C.CDS.7300 | -
rxn02167_c0: (S)-3-Hydroxybutanoyl-CoA hydro-lyase | (S)-3-Hydroxybutyryl-CoA <-> H2O + Crotonyl-CoA | cytosol | 4.2.1.-, 4.2.1.17, 4.2.1.55 | (Annotated_BL225C.CDS.13395 or Annotated_BL225C.CDS.8012 or Annotated_BL225C.CDS.9238 or Annotated_BL225C.CDS.7633) or (Annotated_BL225C.CDS.10955) | -
rxn00872_c0: Butanoyl-CoA:oxygen 2-oxidoreductase | FADH2 + Crotonyl-CoA -> FAD + Butyryl-CoA | cytosol | 1.3.3.6, 1.3.8.1, 1.3.99.- | Annotated_BL225C.CDS.12688 | -
rxn02345_c0: (S)-3-Hydroxybutanoyl-CoA 3-epimerase | (S)-3-Hydroxybutyryl-CoA <-> (R)-3-Hydroxybutanoyl-CoA | cytosol | 5.1.2.3 | Annotated_BL225C.CDS.7300 | -

Genes: Annotated_BL225C.CDS.8577, Annotated_BL225C.CDS.7301, Annotated_BL225C.CDS.7643, Annotated_BL225C.CDS.13441, Annotated_BL225C.CDS.11809, Annotated_BL225C.CDS.10169, Annotated_BL225C.CDS.12688, Annotated_BL225C.CDS.9206, Annotated_BL225C.CDS.7300, Annotated_BL225C.CDS.13395, Annotated_BL225C.CDS.8012, Annotated_BL225C.CDS.9238, Annotated_BL225C.CDS.7633, Annotated_BL225C.CDS.10955